One subsystem of Lactobacillus reuteri strain MD IIE-43 (Tjmoutinho/Lactobacillus), a genome-scale metabolic model of Limosilactobacillus reuteri: 13 reactions and 2 genes.
The model file names no subsystems; reactions are grouped by the subsystem or pathway that their identifiers have in BiGG, VMH, KEGG or MetaCyc, so a group may be only a fragment of its pathway.

reaction | equation | compartment | EC | gene rule | PMID
(S)-3-Hydroxyhexadecanoyl-CoA:NAD+ oxidoreductase | NAD + (S)-3-Hydroxyhexadecanoyl-CoA <=> NADH + H+ + 3-Oxopalmitoyl-CoA | cytosol | 1.1.1.211, 1.1.1.35 | 1598_._283_._peg_._1945 or 1598_._283_._peg_._1945 | -
myristoyl-CoA:acetylCoA C-myristoyltransferase | Acetyl-CoA + Myristoyl-CoA <=> CoA + 3-Oxopalmitoyl-CoA | cytosol | 2.3.1.155, 2.3.1.16 | 1598_._283_._peg_._526 | -
Hexanoyl-CoA:acetyl-CoA C-acyltransferase | Acetyl-CoA + Hexanoyl-CoA <=> CoA + 3-Oxooctanoyl-CoA | cytosol | 2.3.1.16 | 1598_._283_._peg_._526 | -
(S)-Hydroxyoctanoyl-CoA:NAD+ oxidoreductase | NAD + (S)-Hydroxyoctanoyl-CoA <=> NADH + H+ + 3-Oxooctanoyl-CoA | cytosol | 1.1.1.211, 1.1.1.35 | 1598_._283_._peg_._1945 or 1598_._283_._peg_._1945 | -
(S)-3-Hydroxytetradecanoyl-CoA:NAD+ oxidoreductase | NAD + (S)-3-Hydroxytetradecanoyl-CoA <=> NADH + H+ + 3-Oxotetradecanoyl-CoA | cytosol | 1.1.1.211, 1.1.1.35 | 1598_._283_._peg_._1945 or 1598_._283_._peg_._1945 | -
Lauroyl-CoA:acetyl-CoA C-acyltransferase | Acetyl-CoA + Lauroyl-CoA <=> CoA + 3-Oxotetradecanoyl-CoA | cytosol | 2.3.1.16 | 1598_._283_._peg_._526 | -
(S)-Hydroxydecanoyl-CoA:NAD+ oxidoreductase | NAD + (S)-Hydroxydecanoyl-CoA <=> NADH + H+ + 3-Oxodecanoyl-CoA | cytosol | 1.1.1.211, 1.1.1.35 | 1598_._283_._peg_._1945 or 1598_._283_._peg_._1945 | -
Octanoyl-CoA:acetyl-CoA C-acyltransferase | Acetyl-CoA + Octanoyl-CoA <=> CoA + 3-Oxodecanoyl-CoA | cytosol | 2.3.1.16 | 1598_._283_._peg_._526 | -
Decanoyl-CoA:acetyl-CoA C-acyltransferase | Acetyl-CoA + Decanoyl-CoA <=> CoA + 3-Oxododecanoyl-CoA | cytosol | 2.3.1.16 | 1598_._283_._peg_._526 | -
(S)-3-Hydroxydodecanoyl-CoA:NAD+ oxidoreductase | NAD + (S)-3-Hydroxydodecanoyl-CoA <=> NADH + H+ + 3-Oxododecanoyl-CoA | cytosol | 1.1.1.211, 1.1.1.35 | 1598_._283_._peg_._1945 or 1598_._283_._peg_._1945 | -
(3S)-3-Hydroxyacyl-CoA:NAD+ oxidoreductase | NAD + (S)-3-Hydroxyacyl-CoA <=> NADH + H+ + 3-Oxoacyl-CoA | cytosol | 1.1.1.-, 1.1.1.211, 1.1.1.35 | 1598_._283_._peg_._1945 | -
(S)-Hydroxyhexanoyl-CoA:NAD+ oxidoreductase | NAD + (S)-Hydroxyhexanoyl-CoA <=> NADH + H+ + 3-Oxohexanoyl-CoA | cytosol | 1.1.1.211, 1.1.1.35 | 1598_._283_._peg_._1945 or 1598_._283_._peg_._1945 | -
butanoyl-CoA:acetyl-CoA C-butanoyltransferase | Acetyl-CoA + Butyryl-CoA <=> CoA + 3-Oxohexanoyl-CoA | cytosol | 2.3.1.16, 2.3.1.9 | 1598_._283_._peg_._526 or 1598_._283_._peg_._526 | -

Subsystem: Fatty acid elongation